One subsystem of mbry_add_from_modelseed_4.xml_gapfill_model (xinlia/BuildGEM), a genome-scale metabolic model of an organism or community that the file does not name: 10 reactions.
The model file names no subsystems; reactions are grouped by the subsystem or pathway that their identifiers have in BiGG, VMH, KEGG or MetaCyc, so a group may be only a fragment of its pathway.

1. demethylspheroidene O-methyltransferase, EC 2.1.1.210, 2.1.1.-
   Chloroxanthin -> Methoxyneurosporene  (cytosol)

2. UDP-glucose:zeaxanthin beta-D-glucosyltransferase, EC 2.4.1.276
   Zeaxanthin + 2 UDP-glucose -> Zeaxanthin diglucoside + 2 UDP  (cytosol)

3. S-adenosyl-L-methionine:demethylspheroidene O-methyltransferase, EC 2.1.1.210
   Demethylspheroidene + S-Adenosyl-L-methionine -> Spheroidene + S-Adenosyl-homocysteine + H+  (cytosol)

4. S-adenosyl-L-methionine:demethylspheroidene O-methyltransferase, EC 2.1.1.210, 2.1.1.-
   Hydroxyspirilloxanthin + S-Adenosyl-L-methionine -> Spirilloxanthin + S-Adenosyl-homocysteine + H+  (cytosol)

5. S-adenosyl-L-methionine:demethylspheroidene O-methyltransferase, EC 2.1.1.210
   3',4'-Dihydrorhodovibrin + S-Adenosyl-L-methionine -> 3,4,3',4'-Tetrahydrospirilloxanthin + S-Adenosyl-homocysteine + H+  (cytosol)

6. S-adenosyl-L-methionine:demethylspheroidene O-methyltransferase, EC 2.1.1.210
   Rhodopin + S-Adenosyl-L-methionine -> 3,4-Dihydroanhydrorhodovibrin + S-Adenosyl-homocysteine + H+  (cytosol)

7. S-adenosyl-L-methionine:demethylspheroidene O-methyltransferase, EC 2.1.1.210, 2.1.1.-
   3,4-Dehydrorhodopin + S-Adenosyl-L-methionine -> Anhydrorhodovibrin + S-Adenosyl-homocysteine + H+  (cytosol)

8. Geranylgeranyl-diphosphate:geranylgeranyl-diphosphate geranylgeranyltransferase, EC 2.5.1.99, 2.5.1.32
   2 Geranylgeranyl diphosphate -> PPi + H+ + Prephytoene diphosphate  (cytosol)

9. prephytoene diphosphate:geranylgeranyl-diphosphate geranylgeranyltransferase, EC 2.5.1.32
   Prephytoene diphosphate -> 15-cis-Phytoene + PPi + H+  (cytosol)

10. prephytoene diphosphate:geranylgeranyl-diphosphate geranylgeranyltransferase, EC 2.5.1.32
   Prephytoene diphosphate -> Phytoene + PPi + H+  (cytosol)

Subsystem: Carotenoid biosynthesis